Asparagine Biosynthesis (SMP0394835, PW405117)

Organism: Succinatimonas hippei YIT 12066
Category: Metabolite Pathway / Metabolic
Propagated by homology from SMP0000833

Description:
Asparagine is an amino acid used in protein synthesis, specifically the biosynthesis of glycoproteins. In E.coli, L-asparagine can be synthesized from L-aspartic acid by either utilizing asparagine synthetase B with L-glutamine or ammonia. Both reactions are driven by ATP however the reaction with ammonia utilizes both asparagine synthetase B and aspartate-ammonia ligase.